# Steroid degradation - Diaphorobacter sp. JS3051
KEGG pathway dis00984
Organism: Diaphorobacter sp. JS3051 (Prokaryotes > Bacteria > Betaproteobacteria > Diaphorobacter)
Projected from a reference pathway through KEGG orthologs, so not all of it need apply to this organism.
Only part of this genome's gene assignments is listed here.
Class: Metabolism > Xenobiotics biodegradation and metabolism

[Reactions]
* 2-Hydroxy-cis-hex-2,4-dienoate => 4-Hydroxy-2-oxohexanoic acid. 2-Hydroxy-cis-hex-2,4-dienoate + H2O <=> 4-Hydroxy-2-oxohexanoic acid (R05864, EC 4.2.1.132). Catalysed by 2-oxopent-4-enoate/cis-2-oxohex-4-enoate hydratase: dmpE (I3K84_11925).
* 4-Hydroxy-2-oxohexanoic acid => Pyruvate + Propanal. Propanal + Pyruvate <=> 4-Hydroxy-2-oxohexanoic acid (R05298, EC 4.1.3.43). Catalysed by 4-hydroxy-2-oxovalerate/4-hydroxy-2-oxohexanoate aldolase: dmpG (I3K84_11915).
